Phospholipid Biosynthesis CL(10:0/15:1(9Z)/23:1(9Z)/24:1(11Z)) (PW756752)

Organism: Escherichia coli
Category: Metabolic

Summary
Phospholipids are membrane components in E. coli. The major phospholipids of E. coli are phosphatidylethanolamine, phosphatidylglycerol and cardiolipin. All phospholipids contain sn-glycerol-3-phosphate esterified with fatty acids at the sn-1 and sn-2 positions. The reaction starts from a glycerone phosphate (dihydroxyacetone phosphate) produced in glycolysis. The glycerone phosphate is transformed to a sn-glycerol 3-phosphate (glycerol 3 phosphate) by NADPH driven glycerol-3-phosphate dehydrogenase. Sn-glycerol 3-phosphate is transformed to a 1-acyl-sn-glycerol 3-phosphate(1-oleyl-2-lyso-phosphatidate , 1-palmitoylglycerol 3-phosphate , 1-stearoyl-sn-glycerol 3-phosphate). This can be achieve by a sn-glycerol-3-phosphate 1-0-acyltransferase that interacts either with a long-chain acyl-CoA or with an acyl-[acp]. The 1-acyl-sn-glycerol 3-phosphate is transformed into a 1,2-diacyl-sn-glycerol 3-phosphate through a 1-acylglycerol-3-phosphate O-acyltransferase. This compound is then converted into a CPD-diacylglycerol through a CTP (phosphatidate cytididyltransferase. CPD-diacylglycerol can be transformed either to a L-1-phosphatidylserine or a L-1-phosphatidylglycerol-phosphate through a phosphatidylserine synthase or a phosphatidylglycerophosphate synthase respectively. The L-1-phosphatidylserine transforms into L-1-phosphatidylethanolamine through a phosphatidylserine decarboxylase, o the other hand L-1-phosphatidylglycerol-phosphate gets transformed into a L-1-phosphatidyl-glycerol through a phosphatidylglycerophosphatase. These 2 products combines produce a cardiolipin and a ethanolamine. The L-1 phosphatidyl-glycerol can also interact with cardiolipin synthase resulting in a glycerol and a cardiolipin.

References
PMID 26443744